glutathione-peroxide redox reactions in an organism or community that the file does not name
Subsystem of C_beijerinckii_13821 (DriesClose/Validation-PaRMMoSaHN), a genome-scale metabolic model of an organism or community that the file does not name. It holds 3 reactions and 2 genes.

1. Glutathione:hydrogen-peroxide oxidoreductase (rxn00205_c0), EC 1.11.1.9
   H2O2 + 2 GSH → 2 H2O + Oxidized glutathione  (cytosol)
   Genes: EGBHEG_17010 or EGBHEG_24615
   KEGG R00274; MetaNetX MNXR100446

2. Glutathione: 5-HPETE oxidoreductase (rxn04840_c0), EC 1.11.1.9
   2 GSH + 5(S)-HPETE → H2O + Oxidized glutathione + 5-HETE  (cytosol)
   Genes: EGBHEG_17010 or EGBHEG_24615
   MetaNetX MNXR110745

3. Glutathione: 15-HPETE oxidoreductase (rxn04841_c0), EC 1.11.1.9
   2 GSH + 15(S)-HPETE → H2O + Oxidized glutathione + 15(S)-HETE  (cytosol)
   Genes: EGBHEG_17010 or EGBHEG_24615
   KEGG R07035; MetaNetX MNXR110746

Genes: EGBHEG_17010, EGBHEG_24615